Cardiolipin Biosynthesis CL(14:0/14:0/18:0/19:0) (SMP0273306)

Organism: Mus musculus
Category: Metabolite Pathway / Metabolic

Summary
Cardiolipin (CL) is an important component of the inner mitochondrial membrane where it constitutes about 20% of the total lipid composition. It is essential for the optimal function of numerous enzymes that are involved in mitochondrial energy metabolism (Wikipedia). Cardiolipin biosynthesis occurs mainly in the mitochondria, but there also exists an alternative synthesis route for CDP-diacylglycerol that takes place in the endoplasmic reticulum. This second route may supplement this pathway. All membrane-localized enzymes are coloured dark green in the image. First, dihydroxyacetone phosphate (or glycerone phosphate) from glycolysis is used by the cytosolic enzyme glycerol-3-phosphate dehydrogenase [NAD(+)] to synthesize sn-glycerol 3-phosphate. Second, the mitochondrial outer membrane enzyme glycerol-3-phosphate acyltransferase esterifies an acyl-group to the sn-1 position of sn-glycerol 3-phosphate to form 1-acyl-sn-glycerol 3-phosphate (lysophosphatidic acid or LPA). Third, the enzyme 1-acyl-sn-glycerol-3-phosphate acyltransferase converts LPA into phosphatidic acid (PA or 1,2-diacyl-sn-glycerol 3-phosphate) by esterifying an acyl-group to the sn-2 position of the glycerol backbone. PA is then transferred to the inner mitochondrial membrane to continue cardiolipin synthesis. Fourth, magnesium-dependent phosphatidate cytidylyltransferase catalyzes the conversion of PA into CDP-diacylglycerol. Fifth, CDP-diacylglycerol--glycerol-3-phosphate 3-phosphatidyltransferase synthesizes phosphatidylglycerophosphate (PGP). Sixth, phosphatidylglycerophosphatase and protein-tyrosine phosphatase dephosphorylates PGP to form phosphatidylglycerol (PG). Last, cardiolipin synthase catalyzes the synthesis of cardiolipin by transferring a phosphatidyl group from a second CDP-diacylglycerol to PG. It requires a divalent metal cation cofactor.

References
PMID 3027100, PMID 3755721, PMID 3015943, PMID 1721057, PMID 16682971, PMID 16141072